Transport, extracellular in Homo sapiens (part 9 of 9)
Subsystem of EC_HMR (SysBioChalmers/EnzymeConstrained_humanModels), a genome-scale metabolic model of Homo sapiens. It holds 2174 reactions and 247 genes.
The model file names no subsystems; reactions are grouped by the subsystem or pathway that their identifiers have in BiGG, VMH, KEGG or MetaCyc, so a group may be only a fragment of its pathway.

- triiodothyronine [cytosol] -> triiodothyronine [extracellular]. HMR_6056, encoded by SLC16A2.
- triiodothyronine [extracellular] -> triiodothyronine [cytosol]. (reversible), encoded by SLC16A2.
- prostaglandin E2 [extracellular] -> prostaglandin E2 [cytosol]. HMR_6246, encoded by (SLC22A2) or (SLC22A3) or (SLCO2A1) or (SLC22A1) or (SLCO3A1).
- ATP [cytosol] + H2O [cytosol] + prostaglandin E2 [cytosol] -> ADP [cytosol] + Pi [cytosol] + prostaglandin E2 [extracellular]. HMR_8935, encoded by ABCC4.
- thromboxane B2 [cytosol] -> thromboxane B2 [extracellular]. HMR_6253, no gene assigned.
- thromboxane B2 [extracellular] -> thromboxane B2 [cytosol]. (reversible), no gene assigned.
- reverse triiodthyronine [cytosol] -> reverse triiodthyronine [extracellular]. HMR_6257, encoded by (SLCO4A1) or (SLCO1B1) or (SLCO1C1).
- reverse triiodthyronine [extracellular] -> reverse triiodthyronine [cytosol]. (reversible), encoded by (SLCO4A1) or (SLCO1B1) or (SLCO1C1).
- deoxyinosine [extracellular] + Na+ [extracellular] -> deoxyinosine [cytosol] + Na+ [cytosol]. HMR_6354, encoded by (SLC28A2) or (SLC28A3).
- deoxyinosine [cytosol] -> deoxyinosine [extracellular]. HMR_6369, encoded by (SLC29A1) or (SLC29A2).
- deoxyinosine [extracellular] + 2 Na+ [extracellular] -> deoxyinosine [cytosol] + 2 Na+ [cytosol]. HMR 6365, encoded by SLC28A3.
- ATP [cytosol] + H2O [cytosol] + sulfotaurolithocholate [cytosol] -> ADP [cytosol] + Pi [cytosol] + sulfotaurolithocholate [extracellular]. HMR_6392, encoded by ABCC1.
- Na+ [extracellular] + sulfotaurolithocholate [extracellular] -> Na+ [cytosol] + sulfotaurolithocholate [cytosol]. HMR 9621, encoded by SLC10A6.
- alpha-tocotrienol [cytosol] -> alpha-tocotrienol [extracellular]. HMR_6424, no gene assigned.
- alpha-tocotrienol [extracellular] -> alpha-tocotrienol [cytosol]. (reversible), no gene assigned.
- gamma-tocopherol [cytosol] -> gamma-tocopherol [extracellular]. HMR_6462, no gene assigned.
- gamma-tocopherol [extracellular] -> gamma-tocopherol [cytosol]. (reversible), no gene assigned.
- alpha-tocopherol [cytosol] -> alpha-tocopherol [extracellular]. HMR_6474, no gene assigned.
- alpha-tocopherol [extracellular] -> alpha-tocopherol [cytosol]. (reversible), no gene assigned.
- riboflavin [cytosol] -> riboflavin [extracellular]. HMR_6505, no gene assigned.
- ATP [cytosol] + H2O [cytosol] + riboflavin [extracellular] -> ADP [cytosol] + Pi [cytosol] + riboflavin [cytosol]. HMR_8730, no gene assigned.
- riboflavin [extracellular] -> riboflavin [cytosol]. (reversible), no gene assigned.
- thiocyanate [cytosol] -> thiocyanate [extracellular]. HMR_6514, no gene assigned.
- thiocyanate [extracellular] -> thiocyanate [cytosol]. (reversible), no gene assigned.
- hydrogen-cyanide [cytosol] -> hydrogen-cyanide [extracellular]. HMR_6516, no gene assigned.
- hydrogen-cyanide [extracellular] -> hydrogen-cyanide [cytosol]. (reversible), no gene assigned.
- nitrite [cytosol] -> nitrite [extracellular]. HMR_6991, no gene assigned.
- nitrite [extracellular] -> nitrite [cytosol]. (reversible), no gene assigned.
- disialyl-T antigen [cytosol] -> disialyl-T antigen [extracellular]. HMR 7173, no gene assigned.
- disialyl-T antigen [extracellular] -> disialyl-T antigen [cytosol]. (reversible), no gene assigned.
- sialyl-Tn antigen [cytosol] -> sialyl-Tn antigen [extracellular]. HMR 7184, no gene assigned.
- sialyl-Tn antigen [extracellular] -> sialyl-Tn antigen [cytosol]. (reversible), no gene assigned.
- xylitol [cytosol] -> xylitol [extracellular]. HMR_7253, no gene assigned.
- xylitol [extracellular] -> xylitol [cytosol]. (reversible), no gene assigned.
- n2m2nmasn [Golgi apparatus] -> n2m2nmasn [extracellular]. HMR_7583, no gene assigned.
- n2m2nmasn [extracellular] -> n2m2nmasn [Golgi apparatus]. (reversible), no gene assigned.
- 2-acetyl-1-alkyl-sn-glycero-3-phosphocholine [cytosol] -> 2-acetyl-1-alkyl-sn-glycero-3-phosphocholine [extracellular]. HMR_7608, no gene assigned.
- 2-acetyl-1-alkyl-sn-glycero-3-phosphocholine [extracellular] -> 2-acetyl-1-alkyl-sn-glycero-3-phosphocholine [cytosol]. (reversible), no gene assigned.
- 1-organyl-2-lyso-sn-glycero-3-phosphocholine [cytosol] -> 1-organyl-2-lyso-sn-glycero-3-phosphocholine [extracellular]. HMR_7609, no gene assigned.
- 1-organyl-2-lyso-sn-glycero-3-phosphocholine [extracellular] -> 1-organyl-2-lyso-sn-glycero-3-phosphocholine [cytosol]. (reversible), no gene assigned.
- 3 adrenaline [cytosol] + 2 ATP [cytosol] + 2 H2O [cytosol] -> 2 ADP [cytosol] + 3 adrenaline [extracellular] + 2 Pi [cytosol]. HMR_7635, encoded by (SLC18A1) or (SLC18A2).
- adrenaline [extracellular] -> adrenaline [cytosol]. (reversible), encoded by (SLC22A2) or (SLC29A4) or (SLC22A1).
- adrenaline [cytosol] -> adrenaline [extracellular]. HMR_9192, encoded by (SLC22A2) or (SLC29A4) or (SLC22A1).
- apoC-lys [cytosol] -> apoC-lys [extracellular]. HMR_7660, no gene assigned.
- apoC-lys [extracellular] -> apoC-lys [cytosol]. (reversible), no gene assigned.
- 1-methylnicotinamide [cytosol] + ATP [cytosol] + H2O [cytosol] -> 1-methylnicotinamide [extracellular] + ADP [cytosol] + Pi [cytosol]. HMR_7679, no gene assigned.
- 1-methylnicotinamide [extracellular] -> 1-methylnicotinamide [cytosol]. (reversible), encoded by (SLC22A2) or (SLC22A1).
- 1-methylnicotinamide [cytosol] -> 1-methylnicotinamide [extracellular]. HMR_9618, encoded by (SLC22A2) or (SLC22A1).
- PNP [cytosol] -> PNP [extracellular]. HMR_7690, no gene assigned.
- PNP [extracellular] -> PNP [cytosol]. (reversible), no gene assigned.
- heme [cytosol] -> heme [extracellular]. HMR_7735, encoded by SLC46A1.
- heme [extracellular] -> heme [cytosol]. (reversible), encoded by SLC46A1.
- CO [cytosol] -> CO [extracellular]. HMR_7798, no gene assigned.
- CO [extracellular] -> CO [cytosol]. (reversible), no gene assigned.
- ethanolamine [cytosol] -> ethanolamine [extracellular]. HMR_7896, no gene assigned.
- ethanolamine [extracellular] -> ethanolamine [cytosol]. (reversible), no gene assigned.
- ITP [cytosol] -> ITP [extracellular]. HMR 7898, no gene assigned.
- ITP [extracellular] -> ITP [cytosol]. (reversible), no gene assigned.
- dITP [cytosol] -> dITP [extracellular]. HMR 7900, no gene assigned.
- dITP [extracellular] -> dITP [cytosol]. (reversible), no gene assigned.
- hemoglobin [cytosol] -> hemoglobin [extracellular]. HMR_7901, no gene assigned.
- hemoglobin [extracellular] -> hemoglobin [cytosol]. (reversible), no gene assigned.
- malonate [cytosol] -> malonate [extracellular]. HMR 7903, no gene assigned.
- malonate [extracellular] -> malonate [cytosol]. (reversible), no gene assigned.
- ADP-ribose [cytosol] -> ADP-ribose [extracellular]. HMR_7905, no gene assigned.
- ADP-ribose [extracellular] -> ADP-ribose [cytosol]. (reversible), no gene assigned.
- dihydroneopterin [cytosol] -> dihydroneopterin [extracellular]. HMR 7906, no gene assigned.
- dihydroneopterin [extracellular] -> dihydroneopterin [cytosol]. (reversible), no gene assigned.
- 6beta-hydroxytestosterone [cytosol] -> 6beta-hydroxytestosterone [extracellular]. HMR_7961, no gene assigned.
- 6beta-hydroxytestosterone [extracellular] -> 6beta-hydroxytestosterone [cytosol]. (reversible), no gene assigned.
- 5alpha-dihydrotestosterone-sulfate [cytosol] -> 5alpha-dihydrotestosterone-sulfate [extracellular]. HMR_7975, no gene assigned.
- 5alpha-dihydrotestosterone-sulfate [extracellular] -> 5alpha-dihydrotestosterone-sulfate [cytosol]. (reversible), no gene assigned.
- 20alpha-hydroxy-4-pregnen-3-one [cytosol] -> 20alpha-hydroxy-4-pregnen-3-one [extracellular]. HMR_7977, no gene assigned.
- 20alpha-hydroxy-4-pregnen-3-one [extracellular] -> 20alpha-hydroxy-4-pregnen-3-one [cytosol]. (reversible), no gene assigned.
- testosterone sulfate [cytosol] -> testosterone sulfate [extracellular]. HMR_7979, no gene assigned.
- testosterone sulfate [extracellular] -> testosterone sulfate [cytosol]. (reversible), no gene assigned.
- vitamin D2 [cytosol] -> vitamin D2 [extracellular]. HMR_7994, no gene assigned.
- vitamin D2 [extracellular] -> vitamin D2 [cytosol]. (reversible), no gene assigned.
- 25-hydroxyvitamin D2 [cytosol] -> 25-hydroxyvitamin D2 [extracellular]. HMR_7997, no gene assigned.
- 25-hydroxyvitamin D2 [extracellular] -> 25-hydroxyvitamin D2 [cytosol]. (reversible), no gene assigned.
- calcidiol [cytosol] -> calcidiol [extracellular]. HMR_8010, no gene assigned.
- calcidiol [extracellular] -> calcidiol [cytosol]. (reversible), no gene assigned.
- [protein]-L-lysine [cytosol] -> [protein]-L-lysine [extracellular]. HMR 8023, no gene assigned.
- [protein]-L-lysine [extracellular] -> [protein]-L-lysine [cytosol]. (reversible), no gene assigned.
- debrisoquin [cytosol] -> debrisoquin [extracellular]. HMR_8031, encoded by SLC22A2.
- debrisoquin [extracellular] -> debrisoquin [cytosol]. (reversible), encoded by SLC22A2.
- 4-hydroxy-debrisoquine [cytosol] -> 4-hydroxy-debrisoquine [extracellular]. HMR_8033, no gene assigned.
- 4-hydroxy-debrisoquine [extracellular] -> 4-hydroxy-debrisoquine [cytosol]. (reversible), no gene assigned.
- 4-nitrocatechol [cytosol] -> 4-nitrocatechol [extracellular]. HMR_8035, no gene assigned.
- 4-nitrocatechol [extracellular] -> 4-nitrocatechol [cytosol]. (reversible), no gene assigned.
- coumarin [cytosol] -> coumarin [extracellular]. HMR_8039, no gene assigned.
- coumarin [extracellular] -> coumarin [cytosol]. (reversible), no gene assigned.
- umbelliferone [cytosol] -> umbelliferone [extracellular]. HMR_8041, no gene assigned.
- umbelliferone [extracellular] -> umbelliferone [cytosol]. (reversible), no gene assigned.
- antipyrine [cytosol] -> antipyrine [extracellular]. HMR_8042, no gene assigned.
- antipyrine [extracellular] -> antipyrine [cytosol]. (reversible), no gene assigned.
- edaravone [cytosol] -> edaravone [extracellular]. HMR_8044, no gene assigned.
- edaravone [extracellular] -> edaravone [cytosol]. (reversible), no gene assigned.
- omeprazole [cytosol] -> omeprazole [extracellular]. HMR_8045, no gene assigned.
- omeprazole [extracellular] -> omeprazole [cytosol]. (reversible), no gene assigned.
- 5-hydroxy-omeprazole [cytosol] -> 5-hydroxy-omeprazole [extracellular]. HMR_8047, no gene assigned.
- 5-hydroxy-omeprazole [extracellular] -> 5-hydroxy-omeprazole [cytosol]. (reversible), no gene assigned.
- paclitaxel [cytosol] -> paclitaxel [extracellular]. HMR_8048, no gene assigned.
- paclitaxel [extracellular] -> paclitaxel [cytosol]. (reversible), no gene assigned.
- 6-hydroxypaclitaxel [cytosol] -> 6-hydroxypaclitaxel [extracellular]. HMR_8050, no gene assigned.
- 6-hydroxypaclitaxel [extracellular] -> 6-hydroxypaclitaxel [cytosol]. (reversible), no gene assigned.
- tolbutamide [cytosol] -> tolbutamide [extracellular]. HMR_8051, no gene assigned.
- tolbutamide [extracellular] -> tolbutamide [cytosol]. (reversible), no gene assigned.
- 4-hydroxy-tolbutamide [cytosol] -> 4-hydroxy-tolbutamide [extracellular]. HMR_8053, no gene assigned.
- 4-hydroxy-tolbutamide [extracellular] -> 4-hydroxy-tolbutamide [cytosol]. (reversible), no gene assigned.
- nifedipine [cytosol] -> nifedipine [extracellular]. HMR_8054, no gene assigned.
- nifedipine [extracellular] -> nifedipine [cytosol]. (reversible), no gene assigned.
- hydroxy-nifedipine [cytosol] -> hydroxy-nifedipine [extracellular]. HMR 8056, no gene assigned.
- hydroxy-nifedipine [extracellular] -> hydroxy-nifedipine [cytosol]. (reversible), no gene assigned.
- ebastine [cytosol] -> ebastine [extracellular]. HMR_8057, no gene assigned.
- ebastine [extracellular] -> ebastine [cytosol]. (reversible), no gene assigned.
- hydroxylated-ebastine [cytosol] -> hydroxylated-ebastine [extracellular]. HMR_8061, no gene assigned.
- hydroxylated-ebastine [extracellular] -> hydroxylated-ebastine [cytosol]. (reversible), no gene assigned.
- deoxyribose [cytosol] -> deoxyribose [extracellular]. HMR_8073, no gene assigned.
- deoxyribose [extracellular] -> deoxyribose [cytosol]. (reversible), no gene assigned.
- 2-methylcitrate [cytosol] -> 2-methylcitrate [extracellular]. HMR_8079, no gene assigned.
- 2-methylcitrate [extracellular] -> 2-methylcitrate [cytosol]. (reversible), no gene assigned.
- 3,4-dihydroxyphenylethyleneglycol [cytosol] -> 3,4-dihydroxyphenylethyleneglycol [extracellular]. HMR_8080, no gene assigned.
- 3,4-dihydroxyphenylethyleneglycol [extracellular] -> 3,4-dihydroxyphenylethyleneglycol [cytosol]. (reversible), no gene assigned.
- L-dopa [cytosol] -> L-dopa [extracellular]. HMR_8081, encoded by SLC16A10.
- L-dopa [extracellular] -> L-dopa [cytosol]. (reversible), encoded by SLC16A10.
- isocaproic-aldehyde [cytosol] -> isocaproic-aldehyde [extracellular]. HMR_8100, no gene assigned.
- isocaproic-aldehyde [extracellular] -> isocaproic-aldehyde [cytosol]. (reversible), no gene assigned.
- 4-nitrophenyl-sulfate [cytosol] -> 4-nitrophenyl-sulfate [extracellular]. HMR_8101, no gene assigned.
- 4-nitrophenyl-sulfate [extracellular] -> 4-nitrophenyl-sulfate [cytosol]. (reversible), no gene assigned.
- 5-alpha-dihydrotestosterone [cytosol] -> 5-alpha-dihydrotestosterone [extracellular]. HMR_8104, no gene assigned.
- 5-alpha-dihydrotestosterone [extracellular] -> 5-alpha-dihydrotestosterone [cytosol]. (reversible), no gene assigned.
- gal-glcnac-gal-globoside [cytosol] -> gal-glcnac-gal-globoside [extracellular]. HMR_8154, no gene assigned.
- gal-glcnac-gal-globoside [extracellular] -> gal-glcnac-gal-globoside [cytosol]. (reversible), no gene assigned.
- sialyl(1,3)-sialyl(2,6)-galactosylgloboside [cytosol] -> sialyl(1,3)-sialyl(2,6)-galactosylgloboside [extracellular]. HMR_8158, no gene assigned.
- sialyl(1,3)-sialyl(2,6)-galactosylgloboside [extracellular] -> sialyl(1,3)-sialyl(2,6)-galactosylgloboside [cytosol]. (reversible), no gene assigned.
- sialyl(2,3)-sialyl(2,6)-galactosylgloboside [cytosol] -> sialyl(2,3)-sialyl(2,6)-galactosylgloboside [extracellular]. HMR_8161, no gene assigned.
- sialyl(2,3)-sialyl(2,6)-galactosylgloboside [extracellular] -> sialyl(2,3)-sialyl(2,6)-galactosylgloboside [cytosol]. (reversible), no gene assigned.
- disialylgalactosylgloboside [cytosol] -> disialylgalactosylgloboside [extracellular]. HMR_8164, no gene assigned.
- disialylgalactosylgloboside [extracellular] -> disialylgalactosylgloboside [cytosol]. (reversible), no gene assigned.
- digalactosylceramidesulfate [cytosol] -> digalactosylceramidesulfate [extracellular]. HMR_8214, no gene assigned.
- digalactosylceramidesulfate [extracellular] -> digalactosylceramidesulfate [cytosol]. (reversible), no gene assigned.
- fucosyl-galactosylgloboside [cytosol] -> fucosyl-galactosylgloboside [extracellular]. HMR_8223, no gene assigned.
- fucosyl-galactosylgloboside [extracellular] -> fucosyl-galactosylgloboside [cytosol]. (reversible), no gene assigned.
- acetyl-CoA [cytosol] -> acetyl-CoA [Golgi apparatus]. HMR_8225, encoded by SLC33A1.
- acetyl-CoA [Golgi apparatus] -> acetyl-CoA [cytosol]. (reversible), encoded by SLC33A1.
- 9-O-acetylated-GD3 [cytosol] -> 9-O-acetylated-GD3 [extracellular]. HMR_8229, no gene assigned.
- 9-O-acetylated-GD3 [extracellular] -> 9-O-acetylated-GD3 [cytosol]. (reversible), no gene assigned.
- 9-O-acetylated-GT3 [cytosol] -> 9-O-acetylated-GT3 [extracellular]. HMR_8231, no gene assigned.
- 9-O-acetylated-GT3 [extracellular] -> 9-O-acetylated-GT3 [cytosol]. (reversible), no gene assigned.
- sphinganine-1-phosphate [cytosol] -> sphinganine-1-phosphate [extracellular]. HMR_8240, no gene assigned.
- sphinganine-1-phosphate [extracellular] -> sphinganine-1-phosphate [cytosol]. (reversible), no gene assigned.
- sphingosylphosphorylcholine [cytosol] -> sphingosylphosphorylcholine [extracellular]. HMR_8247, no gene assigned.
- sphingosylphosphorylcholine [extracellular] -> sphingosylphosphorylcholine [cytosol]. (reversible), no gene assigned.
- galgalgalthcrm heparan sulfate [cytosol] -> galgalgalthcrm heparan sulfate [extracellular]. HMR_8253, no gene assigned.
- galgalgalthcrm heparan sulfate [extracellular] -> galgalgalthcrm heparan sulfate [cytosol]. (reversible), no gene assigned.
- fucacgalfucgalacglcgalgluside heparan sulfate [cytosol] -> fucacgalfucgalacglcgalgluside heparan sulfate [extracellular]. HMR_8266, no gene assigned.
- fucacgalfucgalacglcgalgluside heparan sulfate [extracellular] -> fucacgalfucgalacglcgalgluside heparan sulfate [cytosol]. (reversible), no gene assigned.
- fucgalfucgalacglcgalgluside heparan sulfate [cytosol] -> fucgalfucgalacglcgalgluside heparan sulfate [extracellular]. HMR_8270, no gene assigned.
- fucgalfucgalacglcgalgluside heparan sulfate [extracellular] -> fucgalfucgalacglcgalgluside heparan sulfate [cytosol]. (reversible), no gene assigned.
- glycolipid [cytosol] -> glycolipid [extracellular]. HMR_8273, no gene assigned.
- glycolipid [extracellular] -> glycolipid [cytosol]. (reversible), no gene assigned.
- galfuc12gal14acglcgalgluside heparan sulfate [cytosol] -> galfuc12gal14acglcgalgluside heparan sulfate [extracellular]. HMR_8283, no gene assigned.
- galfuc12gal14acglcgalgluside heparan sulfate [extracellular] -> galfuc12gal14acglcgalgluside heparan sulfate [cytosol]. (reversible), no gene assigned.
- type III A glycolipid [cytosol] -> type III A glycolipid [extracellular]. HMR_8290, no gene assigned.
- type III A glycolipid [extracellular] -> type III A glycolipid [cytosol]. (reversible), no gene assigned.
- type IIIAb [cytosol] -> type IIIAb [extracellular]. HMR_8297, no gene assigned.
- type IIIAb [extracellular] -> type IIIAb [cytosol]. (reversible), no gene assigned.
- galfucgalacglcgal14acglcgalgluside heparan sulfate [cytosol] -> galfucgalacglcgal14acglcgalgluside heparan sulfate [extracellular]. HMR_8300, no gene assigned.
- galfucgalacglcgal14acglcgalgluside heparan sulfate [extracellular] -> galfucgalacglcgal14acglcgalgluside heparan sulfate [cytosol]. (reversible), no gene assigned.
- galgalfucfucgalacglcgalacglcgal14acglcgalgluside heparan sulfate [cytosol] -> galgalfucfucgalacglcgalacglcgal14acglcgalgluside heparan sulfate [extracellular]. HMR_8304, no gene assigned.
- galgalfucfucgalacglcgalacglcgal14acglcgalgluside heparan sulfate [extracellular] -> galgalfucfucgalacglcgalacglcgal14acglcgalgluside heparan sulfate [cytosol]. (reversible), no gene assigned.
- fucfucfucgalacglc13galacglcgal14acglcgalgluside heparan sulfate [cytosol] -> fucfucfucgalacglc13galacglcgal14acglcgalgluside heparan sulfate [extracellular]. HMR_8311, no gene assigned.
- fucfucfucgalacglc13galacglcgal14acglcgalgluside heparan sulfate [extracellular] -> fucfucfucgalacglc13galacglcgal14acglcgalgluside heparan sulfate [cytosol]. (reversible), no gene assigned.
- fucfuc132galacglcgal14acglcgalgluside heparan sulfate [cytosol] -> fucfuc132galacglcgal14acglcgalgluside heparan sulfate [extracellular]. HMR_8313, no gene assigned.
- fucfuc132galacglcgal14acglcgalgluside heparan sulfate [extracellular] -> fucfuc132galacglcgal14acglcgalgluside heparan sulfate [cytosol]. (reversible), no gene assigned.
- fucfucfucgalacglcgal14acglcgalgluside heparan sulfate [cytosol] -> fucfucfucgalacglcgal14acglcgalgluside heparan sulfate [extracellular]. HMR_8315, no gene assigned.
- fucfucfucgalacglcgal14acglcgalgluside heparan sulfate [extracellular] -> fucfucfucgalacglcgal14acglcgalgluside heparan sulfate [cytosol]. (reversible), no gene assigned.
- IV3Neu5Ac,III4Fuc-Lc4Cer [cytosol] -> IV3Neu5Ac,III4Fuc-Lc4Cer [extracellular]. HMR_8321, no gene assigned.
- IV3Neu5Ac,III4Fuc-Lc4Cer [extracellular] -> IV3Neu5Ac,III4Fuc-Lc4Cer [cytosol]. (reversible), no gene assigned.
- lacto-N-fucopentaosyl-III-ceramide [cytosol] -> lacto-N-fucopentaosyl-III-ceramide [extracellular]. HMR_8324, no gene assigned.
- lacto-N-fucopentaosyl-III-ceramide [extracellular] -> lacto-N-fucopentaosyl-III-ceramide [cytosol]. (reversible), no gene assigned.
- 3,8-LD1 [cytosol] -> 3,8-LD1 [extracellular]. HMR_8329, no gene assigned.
- 3,8-LD1 [extracellular] -> 3,8-LD1 [cytosol]. (reversible), no gene assigned.
- III3Fuc-nLc6Cer [cytosol] -> III3Fuc-nLc6Cer [extracellular]. HMR_8336, no gene assigned.
- III3Fuc-nLc6Cer [extracellular] -> III3Fuc-nLc6Cer [cytosol]. (reversible), no gene assigned.
- VI3NeuAc-nLc6Cer [cytosol] -> VI3NeuAc-nLc6Cer [extracellular]. HMR_8339, no gene assigned.
- VI3NeuAc-nLc6Cer [extracellular] -> VI3NeuAc-nLc6Cer [cytosol]. (reversible), no gene assigned.
- L-arabinose [cytosol] -> L-arabinose [extracellular]. HMR_8340, no gene assigned.
- L-arabinose [extracellular] -> L-arabinose [cytosol]. (reversible), no gene assigned.
- chitin-component [cytosol] -> chitin-component [extracellular]. HMR 8374, no gene assigned.
- chitin-component [extracellular] -> chitin-component [cytosol]. (reversible), no gene assigned.
- 2,6-dimethylheptanoyl-carnitine [cytosol] -> 2,6-dimethylheptanoyl-carnitine [extracellular]. HMR_8420, no gene assigned.
- 2,6-dimethylheptanoyl-carnitine [extracellular] -> 2,6-dimethylheptanoyl-carnitine [cytosol]. (reversible), no gene assigned.
- 1-alkyl-2-lysoglycerol-3-phosphocholine [cytosol] -> 1-alkyl-2-lysoglycerol-3-phosphocholine [extracellular]. HMR_8520, no gene assigned.
- 1-alkyl-2-lysoglycerol-3-phosphocholine [extracellular] -> 1-alkyl-2-lysoglycerol-3-phosphocholine [cytosol]. (reversible), no gene assigned.
- maltodecaose [cytosol] -> maltodecaose [extracellular]. HMR 8567, no gene assigned.
- maltodecaose [extracellular] -> maltodecaose [cytosol]. (reversible), no gene assigned.
- maltose [cytosol] -> maltose [extracellular]. HMR_8586, encoded by SLC2A3.
- maltose [extracellular] -> maltose [cytosol]. (reversible), encoded by SLC2A3.
- androsterone [cytosol] -> androsterone [extracellular]. HMR_8593, no gene assigned.
- androsterone [extracellular] -> androsterone [cytosol]. (reversible), no gene assigned.
- limonene [cytosol] -> limonene [extracellular]. HMR_8595, no gene assigned.
- limonene [extracellular] -> limonene [cytosol]. (reversible), no gene assigned.
- (-)-trans-carveol [cytosol] -> (-)-trans-carveol [extracellular]. HMR_8597, no gene assigned.
- (-)-trans-carveol [extracellular] -> (-)-trans-carveol [cytosol]. (reversible), no gene assigned.
- perillyl alcohol [cytosol] -> perillyl alcohol [extracellular]. HMR_8599, no gene assigned.
- perillyl alcohol [extracellular] -> perillyl alcohol [cytosol]. (reversible), no gene assigned.
- (+)-alpha-pinene [cytosol] -> (+)-alpha-pinene [extracellular]. HMR_8600, no gene assigned.
- (+)-alpha-pinene [extracellular] -> (+)-alpha-pinene [cytosol]. (reversible), no gene assigned.
- alpha-pinene-oxide [cytosol] -> alpha-pinene-oxide [extracellular]. HMR_8602, no gene assigned.
- alpha-pinene-oxide [extracellular] -> alpha-pinene-oxide [cytosol]. (reversible), no gene assigned.
- cytosine [cytosol] -> cytosine [extracellular]. HMR_8636, encoded by SLC29A2.
- cytosine [extracellular] -> cytosine [cytosol]. (reversible), encoded by SLC29A2.
- L-carnitine [cytosol] -> L-carnitine [extracellular]. HMR_8676, encoded by (SLC22A4) or (SLC22A5).
- L-carnitine [extracellular] + Na+ [extracellular] -> L-carnitine [cytosol] + Na+ [cytosol]. HMR_8677, encoded by (SLC22A16) or (SLC22A15) or (SLC22A5).
- L-carnitine [extracellular] -> L-carnitine [cytosol]. (reversible), encoded by (SLC22A4) or (SLC22A5).
- cortisol [cytosol] -> cortisol [extracellular]. HMR_8678, no gene assigned.
- cortisol [extracellular] -> cortisol [cytosol]. (reversible), no gene assigned.
- corticosterone [cytosol] -> corticosterone [extracellular]. HMR_8679, no gene assigned.
- corticosterone [extracellular] -> corticosterone [cytosol]. (reversible), no gene assigned.
- beta-carotene [cytosol] -> beta-carotene [extracellular]. HMR_8696, no gene assigned.
- beta-carotene [extracellular] -> beta-carotene [cytosol]. (reversible), no gene assigned.
- phenylacetylglutamine [cytosol] -> phenylacetylglutamine [extracellular]. HMR_8797, no gene assigned.
- phenylacetylglutamine [extracellular] -> phenylacetylglutamine [cytosol]. (reversible), no gene assigned.
- phenylacetylglycine [cytosol] -> phenylacetylglycine [extracellular]. HMR_8798, no gene assigned.
- phenylacetylglycine [extracellular] -> phenylacetylglycine [cytosol]. (reversible), no gene assigned.
- dehydroascorbic acid [cytosol] -> dehydroascorbic acid [extracellular]. HMR_8846, encoded by (SLC2A3) or (SLC2A1) or (SLC2A4).
- dehydroascorbic acid [extracellular] -> dehydroascorbic acid [cytosol]. (reversible), encoded by (SLC2A3) or (SLC2A1) or (SLC2A4).
- testosterone [cytosol] -> testosterone [extracellular]. HMR_8852, no gene assigned.
- testosterone [extracellular] -> testosterone [cytosol]. (reversible), no gene assigned.
- thromboxane A2 [cytosol] -> thromboxane A2 [extracellular]. HMR_8854, no gene assigned.
- thromboxane A2 [extracellular] -> thromboxane A2 [cytosol]. (reversible), no gene assigned.
- 12-hydroxydodecanoic acid [cytosol] -> 12-hydroxydodecanoic acid [extracellular]. HMR_8863, no gene assigned.
- 12-hydroxydodecanoic acid [extracellular] -> 12-hydroxydodecanoic acid [cytosol]. (reversible), no gene assigned.
- 14-hydroxytetradecanoic acid [cytosol] -> 14-hydroxytetradecanoic acid [extracellular]. HMR_8864, no gene assigned.
- 14-hydroxytetradecanoic acid [extracellular] -> 14-hydroxytetradecanoic acid [cytosol]. (reversible), no gene assigned.
- 16-hydroxyhexadecanoic acid [cytosol] -> 16-hydroxyhexadecanoic acid [extracellular]. HMR_8865, no gene assigned.
- 16-hydroxyhexadecanoic acid [extracellular] -> 16-hydroxyhexadecanoic acid [cytosol]. (reversible), no gene assigned.
- 19-hydroxytestosterone [cytosol] -> 19-hydroxytestosterone [extracellular]. HMR_8866, no gene assigned.
- 19-hydroxytestosterone [extracellular] -> 19-hydroxytestosterone [cytosol]. (reversible), no gene assigned.
- D-xylose [cytosol] -> D-xylose [extracellular]. HMR_8867, encoded by SLC2A3.
- D-xylose [extracellular] -> D-xylose [cytosol]. (reversible), encoded by SLC2A3.
- aflatoxin B1-exo-8,9-epoxide [cytosol] -> aflatoxin B1-exo-8,9-epoxide [extracellular]. HMR_8869, no gene assigned.
- aflatoxin B1-exo-8,9-epoxide [extracellular] -> aflatoxin B1-exo-8,9-epoxide [cytosol]. (reversible), no gene assigned.
- estradiol-17beta [cytosol] -> estradiol-17beta [extracellular]. HMR_8870, no gene assigned.
- estradiol-17beta [extracellular] -> estradiol-17beta [cytosol]. (reversible), no gene assigned.
- IV3NeuAc,III3Fuc-nLc4Cer [cytosol] -> IV3NeuAc,III3Fuc-nLc4Cer [extracellular]. HMR_8873, no gene assigned.
- IV3NeuAc,III3Fuc-nLc4Cer [extracellular] -> IV3NeuAc,III3Fuc-nLc4Cer [cytosol]. (reversible), no gene assigned.
- globoside [cytosol] -> globoside [extracellular]. HMR_8878, no gene assigned.
- globoside [extracellular] -> globoside [cytosol]. (reversible), no gene assigned.
- GD1beta [cytosol] -> GD1beta [extracellular]. HMR_8881, no gene assigned.
- GD1beta [extracellular] -> GD1beta [cytosol]. (reversible), no gene assigned.
- GD1c [cytosol] -> GD1c [extracellular]. HMR_8883, no gene assigned.
- GD1c [extracellular] -> GD1c [cytosol]. (reversible), no gene assigned.
- GP1calpha [cytosol] -> GP1calpha [extracellular]. HMR_8896, no gene assigned.
- GP1calpha [extracellular] -> GP1calpha [cytosol]. (reversible), no gene assigned.
- GP1c [cytosol] -> GP1c [extracellular]. HMR_8898, no gene assigned.
- GP1c [extracellular] -> GP1c [cytosol]. (reversible), no gene assigned.
- GQ1balpha [cytosol] -> GQ1balpha [extracellular]. HMR_8899, no gene assigned.
- GQ1balpha [extracellular] -> GQ1balpha [cytosol]. (reversible), no gene assigned.
- GQ1b [cytosol] -> GQ1b [extracellular]. HMR_8901, no gene assigned.
- GQ1b [extracellular] -> GQ1b [cytosol]. (reversible), no gene assigned.
- GT1a [cytosol] -> GT1a [extracellular]. HMR_8903, no gene assigned.
- GT1a [extracellular] -> GT1a [cytosol]. (reversible), no gene assigned.
- 4-hydroxy-17beta-estradiol [cytosol] -> 4-hydroxy-17beta-estradiol [extracellular]. HMR_8905, no gene assigned.
- 4-hydroxy-17beta-estradiol [extracellular] -> 4-hydroxy-17beta-estradiol [cytosol]. (reversible), no gene assigned.
- 4-hydroxyphenylacetate [cytosol] -> 4-hydroxyphenylacetate [extracellular]. HMR_8907, no gene assigned.
- 4-hydroxyphenylacetate [extracellular] -> 4-hydroxyphenylacetate [cytosol]. (reversible), no gene assigned.
- (1R,2S)-naphthalene 1,2-oxide [cytosol] -> (1R,2S)-naphthalene 1,2-oxide [extracellular]. HMR_8927, no gene assigned.
- (1R,2S)-naphthalene 1,2-oxide [extracellular] -> (1R,2S)-naphthalene 1,2-oxide [cytosol]. (reversible), no gene assigned.
- progesterone [cytosol] -> progesterone [extracellular]. HMR_8931, no gene assigned.
- progesterone [extracellular] -> progesterone [cytosol]. (reversible), no gene assigned.
- XTP [cytosol] -> XTP [extracellular]. HMR_9173, no gene assigned.
- XTP [extracellular] -> XTP [cytosol]. (reversible), no gene assigned.
- itaconate [cytosol] -> itaconate [extracellular]. HMR 9175, no gene assigned.
- itaconate [extracellular] -> itaconate [cytosol]. (reversible), no gene assigned.
- estriol [cytosol] -> estriol [extracellular]. HMR 9176, no gene assigned.
- estriol [extracellular] -> estriol [cytosol]. (reversible), no gene assigned.
- etiocholanolone [cytosol] -> etiocholanolone [extracellular]. HMR 9178, no gene assigned.
- etiocholanolone [extracellular] -> etiocholanolone [cytosol]. (reversible), no gene assigned.
- D-ornithine [cytosol] -> D-ornithine [extracellular]. HMR 9180, no gene assigned.
- D-ornithine [extracellular] -> D-ornithine [cytosol]. (reversible), no gene assigned.
- D-arginine [cytosol] -> D-arginine [extracellular]. HMR_9182, no gene assigned.
- D-arginine [extracellular] -> D-arginine [cytosol]. (reversible), no gene assigned.
- ADP-glucose [cytosol] -> ADP-glucose [extracellular]. HMR_9183, no gene assigned.
- ADP-glucose [extracellular] -> ADP-glucose [cytosol]. (reversible), no gene assigned.
- ADP-mannose [cytosol] -> ADP-mannose [extracellular]. HMR 9184, no gene assigned.
- ADP-mannose [extracellular] -> ADP-mannose [cytosol]. (reversible), no gene assigned.
- D-ribulose [cytosol] -> D-ribulose [extracellular]. HMR 9185, no gene assigned.
- D-ribulose [extracellular] -> D-ribulose [cytosol]. (reversible), no gene assigned.
- glucose-1,6-bisphosphate [cytosol] -> glucose-1,6-bisphosphate [extracellular]. HMR 9187, no gene assigned.
- glucose-1,6-bisphosphate [extracellular] -> glucose-1,6-bisphosphate [cytosol]. (reversible), no gene assigned.
- hyodeoxycholate [cytosol] -> hyodeoxycholate [extracellular]. HMR 9188, no gene assigned.
- hyodeoxycholate [extracellular] -> hyodeoxycholate [cytosol]. (reversible), no gene assigned.
- glycodeoxycholate [cytosol] -> glycodeoxycholate [extracellular]. HMR 9189, no gene assigned.
- glycodeoxycholate [extracellular] -> glycodeoxycholate [cytosol]. (reversible), no gene assigned.
- agmatine [cytosol] -> agmatine [extracellular]. HMR_9193, encoded by SLC22A2.
- agmatine [extracellular] -> agmatine [cytosol]. (reversible), encoded by SLC22A2.
- creatinine [cytosol] -> creatinine [extracellular]. HMR_9195, encoded by SLC22A2.
- creatinine [extracellular] + H+ [extracellular] -> creatinine [cytosol] + H+ [cytosol]. HMR 9619, encoded by (SLC47A1) or (SLC47A2).
- creatinine [extracellular] -> creatinine [cytosol]. (reversible), encoded by SLC22A2.
- gpi sig [cytosol] -> gpi sig [extracellular]. HMR 9635, no gene assigned.
- gpi sig [extracellular] -> gpi sig [cytosol]. (reversible), no gene assigned.
- 5-deoxyadenosine [cytosol] -> 5-deoxyadenosine [extracellular]. HMR_9637, no gene assigned.
- 5-deoxyadenosine [extracellular] -> 5-deoxyadenosine [cytosol]. (reversible), no gene assigned.
- 4-aminobutanal [cytosol] -> 4-aminobutanal [extracellular]. HMR 9638, no gene assigned.
- 4-aminobutanal [extracellular] -> 4-aminobutanal [cytosol]. (reversible), no gene assigned.
- alloxan [cytosol] -> alloxan [extracellular]. HMR 9639, no gene assigned.
- alloxan [extracellular] -> alloxan [cytosol]. (reversible), no gene assigned.
- LacCer pool [cytosol] -> LacCer pool [extracellular]. HMR 9640, no gene assigned.
- LacCer pool [extracellular] -> LacCer pool [cytosol]. (reversible), no gene assigned.
- sphingosine [cytosol] -> sphingosine [extracellular]. HMR_9641, no gene assigned.
- sphingosine [extracellular] -> sphingosine [cytosol]. (reversible), no gene assigned.
- ADP-ribose-2-phosphate [cytosol] -> ADP-ribose-2-phosphate [extracellular]. HMR 9642, no gene assigned.
- ADP-ribose-2-phosphate [extracellular] -> ADP-ribose-2-phosphate [cytosol]. (reversible), no gene assigned.
- G00040 [cytosol] -> G00040 [extracellular]. HMR_9643, no gene assigned.
- G00040 [extracellular] -> G00040 [cytosol]. (reversible), no gene assigned.
- G00079 [cytosol] -> G00079 [extracellular]. HMR 9644, no gene assigned.
- G00079 [extracellular] -> G00079 [cytosol]. (reversible), no gene assigned.
- G00082 [cytosol] -> G00082 [extracellular]. HMR_9645, no gene assigned.
- G00082 [extracellular] -> G00082 [cytosol]. (reversible), no gene assigned.
- G00083 [cytosol] -> G00083 [extracellular]. HMR_9646, no gene assigned.
- G00083 [extracellular] -> G00083 [cytosol]. (reversible), no gene assigned.
- V3(NeuAc)2-Gb5Cer [cytosol] -> V3(NeuAc)2-Gb5Cer [extracellular]. HMR 9647, no gene assigned.
- V3(NeuAc)2-Gb5Cer [extracellular] -> V3(NeuAc)2-Gb5Cer [cytosol]. (reversible), no gene assigned.
- n5m2masn [cytosol] -> n5m2masn [extracellular]. HMR 9648, no gene assigned.
- n5m2masn [extracellular] -> n5m2masn [cytosol]. (reversible), no gene assigned.
- coproporphyrin I [cytosol] -> coproporphyrin I [extracellular]. HMR_9649, no gene assigned.
- coproporphyrin I [extracellular] -> coproporphyrin I [cytosol]. (reversible), no gene assigned.
- coproporphyrin III [cytosol] -> coproporphyrin III [extracellular]. HMR_9650, no gene assigned.
- coproporphyrin III [extracellular] -> coproporphyrin III [cytosol]. (reversible), no gene assigned.
- G00086 [cytosol] -> G00086 [extracellular]. HMR_9651, no gene assigned.
- G00086 [extracellular] -> G00086 [cytosol]. (reversible), no gene assigned.
- dgpi prot heparan sulfate [cytosol] -> dgpi prot heparan sulfate [extracellular]. HMR_9653, no gene assigned.
- dgpi prot heparan sulfate [extracellular] -> dgpi prot heparan sulfate [cytosol]. (reversible), no gene assigned.
- dem2emgacpail prot heparan sulfate [cytosol] -> dem2emgacpail prot heparan sulfate [extracellular]. HMR_9654, no gene assigned.
- dem2emgacpail prot heparan sulfate [extracellular] -> dem2emgacpail prot heparan sulfate [cytosol]. (reversible), no gene assigned.
- glcnac-alpha-1,4-core 2 [cytosol] -> glcnac-alpha-1,4-core 2 [extracellular]. HMR_9655, no gene assigned.
- glcnac-alpha-1,4-core 2 [extracellular] -> glcnac-alpha-1,4-core 2 [cytosol]. (reversible), no gene assigned.
- 4-hydroxyretinoic acid [cytosol] -> 4-hydroxyretinoic acid [extracellular]. HMR 9656, no gene assigned.
- 4-hydroxyretinoic acid [extracellular] -> 4-hydroxyretinoic acid [cytosol]. (reversible), no gene assigned.
- 3-deoxy-D-glycero-D-galacto-2-nonulosonic acid [cytosol] -> 3-deoxy-D-glycero-D-galacto-2-nonulosonic acid [extracellular]. HMR 9657, no gene assigned.
- 3-deoxy-D-glycero-D-galacto-2-nonulosonic acid [extracellular] -> 3-deoxy-D-glycero-D-galacto-2-nonulosonic acid [cytosol]. (reversible), no gene assigned.
- m3gacpail_prot heparan sulfate [cytosol] -> m3gacpail_prot heparan sulfate [extracellular]. HMR 9658, no gene assigned.
- m3gacpail_prot heparan sulfate [extracellular] -> m3gacpail_prot heparan sulfate [cytosol]. (reversible), no gene assigned.
- eumelanin [cytosol] -> eumelanin [extracellular]. HMR_9659, no gene assigned.
- eumelanin [extracellular] -> eumelanin [cytosol]. (reversible), no gene assigned.
- core 5 [cytosol] -> core 5 [extracellular]. HMR 9660, no gene assigned.
- core 5 [extracellular] -> core 5 [cytosol]. (reversible), no gene assigned.
- core 7 [cytosol] -> core 7 [extracellular]. HMR 9661, no gene assigned.
- core 7 [extracellular] -> core 7 [cytosol]. (reversible), no gene assigned.
- core 8 [cytosol] -> core 8 [extracellular]. HMR 9662, no gene assigned.
- core 8 [extracellular] -> core 8 [cytosol]. (reversible), no gene assigned.
- mem2emgacpail prot heparan sulfate [cytosol] -> mem2emgacpail prot heparan sulfate [extracellular]. HMR 9663, no gene assigned.
- mem2emgacpail prot heparan sulfate [extracellular] -> mem2emgacpail prot heparan sulfate [cytosol]. (reversible), no gene assigned.
- glycogen [cytosol] -> glycogen [extracellular]. HMR_9728, no gene assigned.
- glycogen [extracellular] -> glycogen [cytosol]. (reversible), no gene assigned.
- glycophosphatidylinositol-(GPI)-anchored-protein-precursor [cytosol] -> glycophosphatidylinositol-(GPI)-anchored-protein-precursor [extracellular]. HMR_9731, no gene assigned.
- glycophosphatidylinositol-(GPI)-anchored-protein-precursor [extracellular] -> glycophosphatidylinositol-(GPI)-anchored-protein-precursor [cytosol]. (reversible), no gene assigned.
- D-glucitol [cytosol] -> D-glucitol [extracellular]. HMR_4312, encoded by (ARCN1) or (COPE) or (COPA) or (COPB1) or (COPG2) or (COPG1) or (COPB2).
- D-glucitol [extracellular] -> D-glucitol [cytosol]. (reversible), encoded by (ARCN1) or (COPE) or (COPA) or (COPB1) or (COPG2) or (COPG1) or (COPB2).